One subsystem of bin_58_operams (gzampieri/coco_paper), a genome-scale metabolic model of an organism or community that the file does not name: 36 reactions and 11 genes.
The model file names no subsystems; reactions are grouped by the subsystem or pathway that their identifiers have in BiGG, VMH, KEGG or MetaCyc, so a group may be only a fragment of its pathway.

reaction | equation | compartment | EC | gene rule | PMID
Acetyl-CoA C-acetyltransferase | 2 Acetyl-CoA <-> Acetoacetyl-CoA + CoA | cytosol | 2.3.1.9 | bin_58_operams__9_8 | -
3-hydroxyacyl-CoA dehydrogenase (acetoacetyl-CoA) | Acetoacetyl-CoA + H+ + NADH <-> (S)-3-Hydroxybutanoyl-CoA + NAD+ | cytosol | 1.1.1.35 | bin_58_operams__1_104 | -
3-hydroxyacyl-CoA dehydratase (3-hydroxybutanoyl-CoA) | (S)-3-Hydroxybutanoyl-CoA <-> Crotonoyl-CoA + H2O | cytosol | 4.2.1.55 | bin_58_operams__1_135 | -
3-hydroxyacyl-CoA dehydrogenase (acetoacetyl-CoA) | (S)-3-Hydroxybutanoyl-CoA + NAD+ -> Acetoacetyl-CoA + H+ + NADH | cytosol | 1.1.1.35 | bin_58_operams__4_83 | -
Acetyl-CoA C-acyltransferase (butanoyl-CoA) (r) | Acetyl-CoA + Butanoyl-CoA <-> 3-Oxohexanoyl-CoA + CoA | cytosol | 2.3.1.9 | bin_58_operams__9_8 | -
3-hydroxyacyl-CoA dehydrogenase (3-oxohexanoyl-CoA) | 3-Oxohexanoyl-CoA + H+ + NADH <-> (S)-3-Hydroxyhexanoyl-CoA + NAD+ | cytosol | 1.1.1.35 | bin_58_operams__1_104 | -
3-hydroxyacyl-CoA dehydratase (3-hydroxyhexanoyl-CoA) | (S)-3-Hydroxyhexanoyl-CoA <-> H2O + Trans-Hex-2-enoyl-CoA | cytosol | 4.2.1.74 | bin_58_operams__1_135 | -
3-hydroxyacyl-CoA dehydrogenase (3-oxohexanoyl-CoA) | (S)-3-Hydroxyhexanoyl-CoA + NAD+ -> 3-Oxohexanoyl-CoA + H+ + NADH | cytosol | 1.1.1.35 | bin_58_operams__4_83 | -
Acetyl-CoA carboxylase | Acetyl-CoA + ATP + Bicarbonate -> ADP + H+ + Malonyl-CoA + Phosphate | cytosol | 6.4.1.2 | bin_58_operams__1_49 or bin_58_operams__5_56 | -
Malonyl-CoA-ACP transacylase | Acyl carrier protein + Malonyl-CoA <-> CoA + Malonyl-[acyl-carrier protein] | cytosol | 2.3.1.86 | bin_58_operams__23_7 or (bin_58_operams__23_5 and bin_58_operams__23_7) | -
Beta-ketoacyl-ACP synthase | Acetyl-ACP + H+ + Malonyl-[acyl-carrier protein] -> Acyl carrier protein + Acetoacetyl-ACP + CO2 | cytosol | 2.3.1.86 | bin_58_operams__23_3 or bin_58_operams__23_8 | -
Acetyl-CoA ACP transacylase | Acyl carrier protein + Acetyl-CoA <-> Acetyl-ACP + CoA | cytosol | 2.3.1.86 | bin_58_operams__23_3 or bin_58_operams__23_7 or bin_58_operams__23_8 or (bin_58_operams__23_3 and bin_58_operams__23_7) | -
Beta-ketoacyl-ACP synthase (2) | Acetyl-CoA + H+ + Malonyl-[acyl-carrier protein] -> Acetoacetyl-ACP + CO2 + CoA | cytosol | 2.3.1.180 | bin_58_operams__23_3 or bin_58_operams__23_8 | -
3-hydroxy-myristoyl-ACP synthesis | Dodecanoyl-ACP (n-C12:0ACP) + 2 H+ + Malonyl-[acyl-carrier protein] + NADPH -> (R)-3-Hydroxytetradecanoyl-[acyl-carrier protein] + Acyl carrier protein + CO2 + NADP+ | cytosol | - | bin_58_operams__23_8 or (bin_58_operams__23_6 and bin_58_operams__23_8) | -
Malonyl-ACP decarboxylase | H+ + Malonyl-[acyl-carrier protein] -> Acetyl-ACP + CO2 | cytosol | 4.1.1.87 | bin_58_operams__23_3 or bin_58_operams__23_8 | -
Acyl-CoA dehydrogenase (octanoyl-CoA) | FAD + Octanoyl-CoA (n-C8:0CoA) <-> FADH2 + Trans-Oct-2-enoyl-CoA | cytosol | 1.3.99.3 | - | -
3-hydroxyacyl-CoA dehydratase (3-hydroxyoctanoyl-CoA) | (S)-3-Hydroxyoctanoyl-CoA <-> H2O + Trans-Oct-2-enoyl-CoA | cytosol | 4.2.1.74 | bin_58_operams__1_135 | -
3-cis-2-trans-enoyl-CoA isomerase | Tetradecenoyl-CoA (n-C14:1CoA) <-> Trans-Tetradec-2-enoyl-CoA | cytosol | 5.3.3.8 | bin_58_operams__1_135 or bin_58_operams__4_83 | -
3-hydroxyacyl-CoA dehydratase (3-hydroxytetradecanoyl-CoA) | (S)-3-Hydroxytetradecanoyl-CoA <-> H2O + Trans-Tetradec-2-enoyl-CoA | cytosol | 4.2.1.74 | bin_58_operams__1_135 | -
3-cis-2-trans-enoyl-CoA isomerase | Hexadecenoyl-CoA (n-C16:1CoA) <-> Trans-Hexadec-2-enoyl-CoA | cytosol | 5.3.3.8 | bin_58_operams__1_135 or bin_58_operams__4_83 | -
3-hydroxyacyl-CoA dehydratase (3-hydroxyhexadecanoyl-CoA) | (S)-3-Hydroxyhexadecanoyl-CoA <-> H2O + Trans-Hexadec-2-enoyl-CoA | cytosol | 4.2.1.74 | bin_58_operams__1_135 | -
3-cis-2-trans-enoyl-CoA isomerase | Octadecenoyl-CoA (n-C18:1CoA) <-> Trans-Octadec-2-enoyl-CoA | cytosol | 5.3.3.8 | bin_58_operams__1_135 or bin_58_operams__4_83 | -
3-hydroxyacyl-CoA dehydratase (3-hydroxyoctadecanoyl-CoA) | (S)-3-Hydroxyoctadecanoyl-CoA <-> H2O + Trans-Octadec-2-enoyl-CoA | cytosol | 4.2.1.134 | bin_58_operams__1_135 | -
3-hydroxyacyl-CoA dehydratase (3-hydroxydecanoyl-CoA) | (S)-3-Hydroxydecanoyl-CoA <-> Trans-Dec-2-enoyl-CoA + H2O | cytosol | 4.2.1.74 | bin_58_operams__1_135 | -
3-hydroxyacyl-CoA dehydrogenase (3-oxooctanoyl-CoA) | 3-Oxooctanoyl-CoA + H+ + NADH <-> (S)-3-Hydroxyoctanoyl-CoA + NAD+ | cytosol | 1.1.1.35 | bin_58_operams__1_104 | -
3-hydroxyacyl-CoA dehydrogenase (3-oxooctanoyl-CoA) | (S)-3-Hydroxyoctanoyl-CoA + NAD+ -> 3-Oxooctanoyl-CoA + H+ + NADH | cytosol | 1.1.1.35 | bin_58_operams__4_83 | -
3-hydroxyacyl-CoA dehydrogenase (3-oxodecanoyl-CoA) | 3-Oxodecanoyl-CoA + H+ + NADH <-> (S)-3-Hydroxydecanoyl-CoA + NAD+ | cytosol | 1.1.1.35 | bin_58_operams__1_104 | -
3-hydroxyacyl-CoA dehydrogenase (3-oxodecanoyl-CoA) | (S)-3-Hydroxydecanoyl-CoA + NAD+ -> 3-Oxodecanoyl-CoA + H+ + NADH | cytosol | 1.1.1.35 | bin_58_operams__4_83 | -
3-hydroxyacyl-CoA dehydrogenase (3-oxododecanoyl-CoA) | 3-Oxododecanoyl-CoA + H+ + NADH <-> (S)-3-Hydroxydodecanoyl-CoA + NAD+ | cytosol | 1.1.1.35 | bin_58_operams__1_104 | -
3-hydroxyacyl-CoA dehydrogenase (3-oxododecanoyl-CoA) | (S)-3-Hydroxydodecanoyl-CoA + NAD+ -> 3-Oxododecanoyl-CoA + H+ + NADH | cytosol | 1.1.1.35 | bin_58_operams__4_83 | -
3-hydroxyacyl-CoA dehydrogenase (3-oxotetradecanoyl-CoA) | 3-Oxotetradecanoyl-CoA + H+ + NADH <-> (S)-3-Hydroxytetradecanoyl-CoA + NAD+ | cytosol | 1.1.1.35 | bin_58_operams__1_104 | -
3-hydroxyacyl-CoA dehydrogenase (3-oxotetradecanoyl-CoA) | (S)-3-Hydroxytetradecanoyl-CoA + NAD+ -> 3-Oxotetradecanoyl-CoA + H+ + NADH | cytosol | 1.1.1.35 | bin_58_operams__4_83 | -
3-hydroxyacyl-CoA dehydrogenase (3-oxohexadecanoyl-CoA) | 3-Oxohexadecanoyl-CoA + H+ + NADH <-> (S)-3-Hydroxyhexadecanoyl-CoA + NAD+ | cytosol | 1.1.1.35 | bin_58_operams__1_104 | -
3-hydroxyacyl-CoA dehydrogenase (3-oxohexadecanoyl-CoA) | (S)-3-Hydroxyhexadecanoyl-CoA + NAD+ -> 3-Oxohexadecanoyl-CoA + H+ + NADH | cytosol | 1.1.1.35 | bin_58_operams__4_83 | -
3-hydroxyacyl-CoA dehydrogenase (3-oxooctadecanoyl-CoA), peroxisomal | 3-Oxooctadecanoyl-CoA + H+ + NADH <-> (S)-3-Hydroxyoctadecanoyl-CoA + NAD+ | cytosol | 1.1.1.35 | bin_58_operams__1_104 | -
3-hydroxyacyl-CoA dehydrogenase (3-oxooctadecanoyl-CoA) | (S)-3-Hydroxyoctadecanoyl-CoA + NAD+ -> 3-Oxooctadecanoyl-CoA + H+ + NADH | cytosol | 1.1.1.35 | bin_58_operams__4_83 | -

Genes: bin_58_operams__9_8, bin_58_operams__1_49, bin_58_operams__5_56, bin_58_operams__23_3, bin_58_operams__23_7, bin_58_operams__23_8, bin_58_operams__1_135, bin_58_operams__4_83, bin_58_operams__1_104, bin_58_operams__23_6, bin_58_operams__23_5

Subsystem: Membrane Lipid Metabolism